De Novo Triacylglycerol Biosynthesis TG(i-24:0/16:0/i-17:0) (SMP0111749, PW112792)

Organism: Bos taurus
Category: Metabolic

Description
A triglyceride (TG, triacylglycerol, TAG, or triacylglyceride) is an ester derived from glycerol and three fatty acids. Triglycerides are the main constituents of body fat in humans and other animals, as well as vegetable fat. They are also present in the blood to enable the bidirectional transference of adipose fat and blood glucose from the liver, and are a major component of human skin oils (Wikipedia). De novo biosynthesis of triglycerides is also known as the phosphatidic acid pathway, and it is mainly associated with the liver and adipose tissue. All membrane-localized enzymes are coloured dark green in the image. First, dihydroxyacetone phosphate (or glycerone phosphate) from glycolysis is used by the cytosolic enzyme glycerol-3-phosphate dehydrogenase [NAD(+)] to synthesize sn-glycerol 3-phosphate. Second, the mitochondrial outer membrane enzyme glycerol-3-phosphate acyltransferase esterifies an acyl-group to the sn-1 position of sn-glycerol 3-phosphate to form 1-acyl-sn-glycerol 3-phosphate (lysophosphatidic acid or LPA). The next three steps are localized to the endoplasmic reticulum membrane. The enzyme 1-acyl-sn-glycerol-3-phosphate acyltransferase converts LPA into phosphatidic acid (1,2-diacyl-sn-glycerol 3-phosphate) by esterifying an acyl-group to the sn-2 position of the glycerol backbone. Next, magnesium-dependent phosphatidate phosphatase catalyzes the conversion of phosphatidic acid into diacylglycerol. Last, the enzyme diacylglycerol O-acyltransferase synthesizes triacylglycerol from diacylglycerol and a fatty acyl-CoA.

Proteins
Glycerol-3-phosphate dehydrogenase [NAD(+)], cytoplasmic (GPD1, Q5EA88); Dihydroxyacetone phosphate acyltransferase (GNPAT, A4IF87); Lipin 1 (LPIN1, E1BPE8); Diacylglycerol O-acyltransferase 1 (DGAT1, Q8MK44); 1-acyl-sn-glycerol-3-phosphate acyltransferase alpha (AGPAT1, Q95JH2)

Metabolites
Coenzyme A; DG(i-24:0/16:0/0:0); Dihydroxyacetone phosphate; Glycerol 3-phosphate; Hydrogen Ion; Isoheptadecanoyl-CoA; Isotetracosanoyl-CoA; LPA(i-24:0/0:0); NAD; NADH; PA(i-24:0/16:0); Palmityl-CoA; Phosphate; TG(i-24:0/16:0/i-17:0); Water

Reactions and transport
1. NADH + Dihydroxyacetone phosphate + Hydrogen Ion => NAD + Glycerol 3-phosphate; catalysed by Glycerol-3-phosphate dehydrogenase [NAD(+)], cytoplasmic (GPD1)
2. Isotetracosanoyl-CoA + Glycerol 3-phosphate => Coenzyme A + LPA(i-24:0/0:0); catalysed by Dihydroxyacetone phosphate acyltransferase (GNPAT)
3. Transport: LPA(i-24:0/0:0) [Mitochondrial Outer Membrane] => LPA(i-24:0/0:0) [Endoplasmic Reticulum Membrane]
4. Palmityl-CoA + LPA(i-24:0/0:0) => Coenzyme A + PA(i-24:0/16:0); catalysed by 1-acyl-sn-glycerol-3-phosphate acyltransferase alpha (AGPAT1)
5. PA(i-24:0/16:0) + Water => DG(i-24:0/16:0/0:0) + Phosphate; catalysed by Lipin 1 (LPIN1)
6. Isoheptadecanoyl-CoA + DG(i-24:0/16:0/0:0) => Coenzyme A + TG(i-24:0/16:0/i-17:0); catalysed by Diacylglycerol O-acyltransferase 1 (DGAT1)

Linked pathways
Glycolysis via Dihydroxyacetone phosphate